Methylglyoxal Metabolism in an organism or community that the file does not name
Subsystem of ModelinRefCondition_uagmda_c (bgoli/cbmpy-dev), a genome-scale metabolic model of an organism or community that the file does not name. It holds 3 reactions.
The model file names no subsystems; reactions are grouped by the subsystem or pathway that their identifiers have in BiGG, VMH, KEGG or MetaCyc, so a group may be only a fragment of its pathway.

1. methylglyoxal synthase, EC 4.2.3.3
   Dihydroxyacetone phosphate => Phosphate + Methylglyoxal  (cytosol)

2. lactoylglutathione lyase, EC 4.4.1.5
   Reduced glutathione + Methylglyoxal <=> (R)-S-Lactoylglutathione  (cytosol)

3. hydroxyacylglutathione hydrolase, EC 3.1.2.6
   H2O + (R)-S-Lactoylglutathione => H+ + Reduced glutathione + D-Lactate  (cytosol)